paerophilum (SophiaSantos/DesignOptimizationMicrobialCommunities): Citrate cycle (TCA cycle)
Organism: an organism or community that the file does not name
12 reactions.
The model file names no subsystems; reactions are grouped by the subsystem or pathway that their identifiers have in BiGG, VMH, KEGG or MetaCyc, so a group may be only a fragment of its pathway.

1. ATP + Succinate + CoA <=> ADP + Orthophosphate + Succinyl-CoA
   Succinate + CoA + ATP <=> Succinyl-CoA + ADP + Orthophosphate  (cytoplasmic)

2. 2 Reduced ferredoxin + Succinyl-CoA + CO2 + 2 H+ <=> 2 Oxidized ferredoxin + 2-Oxoglutarate + CoA
   Succinyl-CoA + 2 Reduced ferredoxin + CO2 + 2 H+ <=> CoA + 2 Oxidized ferredoxin + 2-Oxoglutarate  (cytoplasmic)

3. NADH + CO2 + 2-Oxoglutarate + H+ <=> NAD+ + Isocitrate
   CO2 + NADH + 2-Oxoglutarate + H+ <=> Isocitrate + NAD+  (cytoplasmic)

4. Isocitrate <=> cis-Aconitate + H2O
   Isocitrate <=> cis-Aconitate + H2O  (cytoplasmic)

5. cis-Aconitate + H2O <=> Citrate
   cis-Aconitate + H2O <=> Citrate  (cytoplasmic)

6. ATP + Citrate + CoA <=> ADP + Orthophosphate + Acetyl-CoA + Oxaloacetate
   CoA + Citrate + ATP <=> ADP + Orthophosphate + Oxaloacetate + Acetyl-CoA  (cytoplasmic)

7. Acetyl-CoA + H2O + Oxaloacetate => Citrate + CoA
   Oxaloacetate + H2O + Acetyl-CoA => CoA + Citrate  (cytoplasmic)

8. NADH + Oxaloacetate + H+ <=> NAD+ + (S)-Malate
   Oxaloacetate + NADH + H+ <=> (S)-Malate + NAD+  (cytoplasmic)

9. (S)-Malate <=> Fumarate + H2O
   Fumarate + H2O <=> (S)-Malate  (cytoplasmic)

10. Oxalosuccinate + NADPH + H+ <=> NADP+ + Isocitrate
   Oxalosuccinate + NADPH + H+ <=> NADP+ + Isocitrate  (cytoplasmic)

11. CO2 + 2-Oxoglutarate <=> Oxalosuccinate
   CO2 + 2-Oxoglutarate <=> Oxalosuccinate  (cytoplasmic)

12. Succinate + Ubiquinone <=> Ubiquinol + Fumarate
   Succinate + Ubiquinone <=> Ubiquinol + Fumarate  (cytoplasmic)